One subsystem of target_model_Cluster23_nrps (kaist-sbml/gem), a genome-scale metabolic model of an organism or community that the file does not name: 162 reactions and 346 genes (part 1 of 2).

1. 1,4-alpha-D-glucan transport via ABC system
   H2O [cytoplasm] + 1,4-alpha-D-glucan [extracellular] + ATP [cytoplasm] => 1,4-alpha-D-glucan [cytoplasm] + ADP [cytoplasm] + Phosphate [cytoplasm] + H+ [cytoplasm]
   Genes: SAP1_RS35110 and SAP1_RS30885 and SAP1_RS11825 and SAP1_RS32845 and SAP1_RS15735 and SAP1_RS25775 and SAP1_RS09535 and SAP1_RS30880 and SAP1_RS11300 and SAP1_RS32840 and SAP1_RS09540 and SAP1_RS30875 and SAP1_RS32530 and SAP1_RS26400 and SAP1_RS26625 and SAP1_RS27045 and SAP1_RS12740 and SAP1_RS16400 and SAP1_RS11505 and SAP1_RS18175 and SAP1_RS07480 and SAP1_RS07485 and SAP1_RS38120 and SAP1_RS16355 and SAP1_RS17250 and SAP1_RS13535 and SAP1_RS33010 and SAP1_RS08300 and SAP1_RS09125 and SAP1_RS16485 and SAP1_RS13675 and SAP1_RS34590 and SAP1_RS25125 and SAP1_RS09210 and SAP1_RS14445 and SAP1_RS38140 and SAP1_RS17815 and SAP1_RS30550 and SAP1_RS20530 and SAP1_RS11250 and SAP1_RS15560

2. 5-Dehydro-D-gluconate transport via proton symport, reversible
   H+ [extracellular] + 5-Dehydro-D-gluconate [extracellular] <=> 5-Dehydro-D-gluconate [cytoplasm] + H+ [cytoplasm]
   Genes: SAP1_RS34145 or SAP1_RS17025

3. 5-Methylthio-D-ribose transport via proton symport
   5-Methylthio-D-ribose [cytoplasm] + H+ [cytoplasm] => H+ [extracellular] + 5-Methylthio-D-ribose [extracellular]

4. D-arabinitol transport via ABC system
   D-Arabinitol [extracellular] + H2O [cytoplasm] + ATP [cytoplasm] => D-Arabinitol [cytoplasm] + H+ [cytoplasm] + ADP [cytoplasm] + Phosphate [cytoplasm]
   Genes: SAP1_RS32785 and SAP1_RS32780 and SAP1_RS25770 and SAP1_RS32775 and SAP1_RS15735 and SAP1_RS26400 and SAP1_RS26625 and SAP1_RS27045 and SAP1_RS12740 and SAP1_RS16400 and SAP1_RS11505 and SAP1_RS18175 and SAP1_RS07480 and SAP1_RS07485 and SAP1_RS38120 and SAP1_RS16355 and SAP1_RS17250 and SAP1_RS13535 and SAP1_RS33010 and SAP1_RS08300 and SAP1_RS09125 and SAP1_RS16485 and SAP1_RS13675 and SAP1_RS34590 and SAP1_RS25125 and SAP1_RS09210 and SAP1_RS14445 and SAP1_RS38140 and SAP1_RS17815 and SAP1_RS30550 and SAP1_RS20530 and SAP1_RS11250 and SAP1_RS15560

5. 4-aminobutyrate transport in via proton symport
   H+ [extracellular] + 4-Aminobutanoate [extracellular] => H+ [cytoplasm] + 4-Aminobutanoate [cytoplasm]
   Genes: SAP1_RS28065 or SAP1_RS08905 or SAP1_RS26700 or SAP1_RS28010 or SAP1_RS07080

6. acetaldehyde reversible transport
   Acetaldehyde [extracellular] <=> Acetaldehyde [cytoplasm]
   Genes: none (spontaneous)

7. N-Acetyl-D-glucosamine transport via PEP:Pyr PTS
   Phosphoenolpyruvate [cytoplasm] + N-Acetyl-D-glucosamine [extracellular] => N-Acetyl-D-glucosamine 6-phosphate [cytoplasm] + Pyruvate [cytoplasm]
   Genes: SAP1_RS35915 and SAP1_RS26740 and SAP1_RS26735 and SAP1_RS26730 and SAP1_RS26735 and SAP1_RS26730 and SAP1_RS12660

8. pyruvate reversible transport via proton symport
   Pyruvate [extracellular] + H+ [extracellular] <=> Pyruvate [cytoplasm] + H+ [cytoplasm]

9. O-Acetyl-L-serine transport via facilitated transport
   O-Acetyl-L-serine [cytoplasm] <=> O-Acetyl-L-serine [extracellular]
   Genes: SAP1_RS27445

10. Na+/Acetate symport
   Sodium [extracellular] + Acetate [extracellular] => Acetate [cytoplasm] + Sodium [cytoplasm]
   Genes: SAP1_RS18425 or SAP1_RS07345 or SAP1_RS33270 or SAP1_RS36235 or SAP1_RS12750

11. actinorhodin transport via facilitated transport
   2 Nicotinamide adenine dinucleotide [cytoplasm] + Actinorhodin [cytoplasm] => 2 Nicotinamide adenine dinucleotide - reduced [cytoplasm] + gamma-actinorhodin [extracellular]
   Genes: SAP1_RS29220 and SAP1_RS30145 and SAP1_RS14255 and SAP1_RS32755 and SAP1_RS29965 and SAP1_RS20145 and SAP1_RS25395 and SAP1_RS11945 and SAP1_RS14685 and SAP1_RS12845 and SAP1_RS17085 and SAP1_RS19155 and SAP1_RS28375 and SAP1_RS07810 and SAP1_RS23450 and SAP1_RS07210 and SAP1_RS30325 and SAP1_RS09435 and SAP1_RS37025 and SAP1_RS03275 and SAP1_RS21760 and SAP1_RS15600 and SAP1_RS34920 and SAP1_RS24660 and SAP1_RS20500 and SAP1_RS19120 and SAP1_RS38565 and SAP1_RS09775 and SAP1_RS37750 and SAP1_RS28910 and SAP1_RS33715 and SAP1_RS29210 and SAP1_RS30710 and SAP1_RS00955 and SAP1_RS11280 and SAP1_RS28995 and SAP1_RS35450

12. adenine transport via proton symport (reversible)
   Adenine [extracellular] + H+ [extracellular] <=> Adenine [cytoplasm] + H+ [cytoplasm]
   Genes: SAP1_RS08035 or SAP1_RS10645 or SAP1_RS32930 or SAP1_RS10895 or SAP1_RS20195

13. adenosine transport in via proton symport, reversible
   H+ [extracellular] + Adenosine [extracellular] <=> Adenosine [cytoplasm] + H+ [cytoplasm]

14. 2-oxoglutarate reversible transport via symport
   2-Oxoglutarate [extracellular] + H+ [extracellular] <=> 2-Oxoglutarate [cytoplasm] + H+ [cytoplasm]
   Genes: SAP1_RS07585 or SAP1_RS30185 or SAP1_RS09060 or SAP1_RS09420 or SAP1_RS26775 or SAP1_RS14175 or SAP1_RS32390

15. L-alanine transport via ABC system
   H2O [cytoplasm] + L-Alanine [extracellular] + ATP [cytoplasm] => H+ [cytoplasm] + Phosphate [cytoplasm] + ADP [cytoplasm] + L-Alanine [cytoplasm]
   Genes: (SAP1_RS31845 and SAP1_RS31840 and SAP1_RS31835 and SAP1_RS34290 and SAP1_RS31830 and SAP1_RS32110 and SAP1_RS06485 and SAP1_RS13675 and SAP1_RS17485 and SAP1_RS29500 and SAP1_RS31825 and SAP1_RS32105 and SAP1_RS06490) or (SAP1_RS32125 and SAP1_RS32120 and SAP1_RS32115 and SAP1_RS12990 and SAP1_RS34290 and SAP1_RS31830 and SAP1_RS32110 and SAP1_RS05375 and SAP1_RS32105 and SAP1_RS33010 and SAP1_RS06485 and SAP1_RS15560 and SAP1_RS29500 and SAP1_RS32110 and SAP1_RS31825 and SAP1_RS32105 and SAP1_RS06490) or (SAP1_RS27045 and SAP1_RS31830 and SAP1_RS32110 and SAP1_RS32105 and SAP1_RS33010 and SAP1_RS11810 and SAP1_RS06485 and SAP1_RS10380 and SAP1_RS31825 and SAP1_RS32105 and SAP1_RS06490 and SAP1_RS33660 and SCO7183 and SCO7184 and SCO7185)

16. L-alanine reversible transport via proton symport
   L-Alanine [extracellular] + H+ [extracellular] <=> H+ [cytoplasm] + L-Alanine [cytoplasm]
   Genes: SAP1_RS28065 or SAP1_RS08905 or SAP1_RS26700 or SAP1_RS28010 or SAP1_RS07080

17. D-alanyl-D-alanine (DalaDala) transport via ABC system
   H2O [cytoplasm] + D-Alanyl-D-alanine [extracellular] + ATP [cytoplasm] => H+ [cytoplasm] + ADP [cytoplasm] + Phosphate [cytoplasm] + D-Alanyl-D-alanine [cytoplasm]
   Genes: (SAP1_RS15875 and SAP1_RS16515 and SAP1_RS16085 and SAP1_RS15865 and SAP1_RS16365 and SAP1_RS16380 and SAP1_RS14465 and SAP1_RS16505 and SAP1_RS16090 and SAP1_RS14460 and SAP1_RS16385 and SAP1_RS16500 and SAP1_RS16080 and SAP1_RS16495 and SAP1_RS29030 and SAP1_RS16370 and SAP1_RS14455 and SAP1_RS16390 and SAP1_RS16400 and SAP1_RS29090 and SAP1_RS16075 and SAP1_RS29025 and SAP1_RS29020 and SAP1_RS16355 and SAP1_RS34955 and SAP1_RS14450 and SAP1_RS15860 and SAP1_RS16360 and SAP1_RS16485 and SAP1_RS16395 and SAP1_RS16490 and SAP1_RS14445 and SAP1_RS17815 and SAP1_RS15560) or (SAP1_RS16375 and SAP1_RS29080 and SAP1_RS16080 and SAP1_RS16495 and SAP1_RS29030 and SAP1_RS15870 and SAP1_RS16370 and SAP1_RS14455 and SAP1_RS16390 and SAP1_RS16085 and SAP1_RS16365 and SAP1_RS16380 and SAP1_RS14465 and SAP1_RS16505 and SAP1_RS16400 and SAP1_RS29090 and SAP1_RS16075 and SAP1_RS29025 and SAP1_RS29020 and SAP1_RS16355 and SAP1_RS14450 and SAP1_RS15860 and SAP1_RS16360 and SAP1_RS16485 and SAP1_RS16395 and SAP1_RS34590 and SAP1_RS16490 and SAP1_RS14445 and SAP1_RS17815 and SAP1_RS15560 and SAP1_RS26625 and SAP1_RS27045 and SAP1_RS16400 and SAP1_RS29090 and SAP1_RS16075 and SAP1_RS18175 and SAP1_RS29025 and SAP1_RS29020 and SAP1_RS16355 and SAP1_RS34955 and SAP1_RS13535 and SAP1_RS33010 and SAP1_RS37140 and SAP1_RS14450 and SAP1_RS15860 and SAP1_RS16360 and SAP1_RS16485 and SAP1_RS16395 and SAP1_RS34590 and SAP1_RS16490 and SAP1_RS09210 and SAP1_RS14445 and SAP1_RS38140 and SAP1_RS17815 and SAP1_RS20530 and SAP1_RS15560) or (SAP1_RS12990 and SAP1_RS16400 and SAP1_RS29090 and SAP1_RS16075 and SAP1_RS29025 and SAP1_RS29020 and SAP1_RS16355 and SAP1_RS34955 and SAP1_RS13535 and SAP1_RS33010 and SAP1_RS37140 and SAP1_RS14450 and SAP1_RS15860 and SAP1_RS16360 and SAP1_RS16485 and SAP1_RS13675 and SAP1_RS16395 and SAP1_RS34590 and SAP1_RS16490 and SAP1_RS09210 and SAP1_RS14445 and SAP1_RS38140 and SAP1_RS17815 and SAP1_RS15560 and SAP1_RS16400 and SAP1_RS16075 and SAP1_RS29025 and SAP1_RS29020 and SAP1_RS16355 and SAP1_RS14450 and SAP1_RS15860 and SAP1_RS16360 and SAP1_RS16485 and SAP1_RS16395 and SAP1_RS16490 and SAP1_RS14445 and SAP1_RS14465 and SCO5716)

18. L-alanine transport in via sodium symport
   Sodium [extracellular] + L-Alanine [extracellular] => Sodium [cytoplasm] + L-Alanine [cytoplasm]
   Genes: SCO7197

19. allantoin transport in via proton symport
   Allantoin [extracellular] + H+ [extracellular] <=> H+ [cytoplasm] + Allantoin [cytoplasm]
   Genes: SAP1_RS10300

20. L-arabinose transport via ABC system, EC 3.6.3.17
   H2O [cytoplasm] + ATP [cytoplasm] + L-Arabinose [extracellular] => H+ [cytoplasm] + Phosphate [cytoplasm] + L-Arabinose [cytoplasm] + ADP [cytoplasm]
   Genes: SAP1_RS34290 and SAP1_RS36835 and SAP1_RS05375 and SAP1_RS09675 and SAP1_RS27520 and SAP1_RS11810 and SAP1_RS29825 and SAP1_RS38175 and SAP1_RS37490 and SAP1_RS17485 and SAP1_RS10470 and SAP1_RS15560 and SAP1_RS29500 and SAP1_RS05365 and SAP1_RS05370 and SAP1_RS09670 and SAP1_RS27515 and SAP1_RS09665

21. L-asparagine reversible transport via proton symport
   H+ [extracellular] + L-Asparagine [extracellular] <=> H+ [cytoplasm] + L-Asparagine [cytoplasm]
   Genes: SAP1_RS28065 or SAP1_RS08905 or SAP1_RS26700 or SAP1_RS28010 or SAP1_RS07080

22. arsenite efflux via ATP hydrolysis
   arsenite [cytoplasm] + H2O [cytoplasm] + ATP [cytoplasm] => H+ [cytoplasm] + Phosphate [cytoplasm] + arsenite [extracellular] + ADP [cytoplasm]
   Genes: SAP1_RS38500 or SAP1_RS23770

23. L-aspartate transport via ABC system, EC 3.6.3.21
   L-Aspartate [extracellular] + H2O [cytoplasm] + ATP [cytoplasm] => H+ [cytoplasm] + ADP [cytoplasm] + L-Aspartate [cytoplasm] + Phosphate [cytoplasm]
   Genes: SAP1_RS10365 and SAP1_RS13005 and SAP1_RS10370 and SAP1_RS13000 and SAP1_RS12995 and SAP1_RS10375 and SAP1_RS26400 and SAP1_RS12990 and SAP1_RS26625 and SAP1_RS27045 and SAP1_RS12740 and SAP1_RS29090 and SAP1_RS34290 and SAP1_RS16075 and SAP1_RS11505 and SAP1_RS18175 and SAP1_RS33750 and SAP1_RS21080 and SAP1_RS32110 and SAP1_RS16780 and SAP1_RS38120 and SAP1_RS09675 and SAP1_RS34955 and SAP1_RS17250 and SAP1_RS13535 and SAP1_RS33010 and SAP1_RS01125 and SAP1_RS36490 and SAP1_RS37140 and SAP1_RS11810 and SAP1_RS16360 and SAP1_RS18825 and SAP1_RS18410 and SAP1_RS09125 and SAP1_RS16485 and SAP1_RS13675 and SAP1_RS16395 and SAP1_RS34590 and SAP1_RS25125 and SAP1_RS09210 and SAP1_RS38140 and SAP1_RS32520 and SAP1_RS10380 and SAP1_RS18285 and SAP1_RS17815 and SAP1_RS30550 and SAP1_RS15560 and SAP1_RS32405

24. L-aspartate transport in via proton symport
   L-Aspartate [extracellular] + H+ [extracellular] => H+ [cytoplasm] + L-Aspartate [cytoplasm]
   Genes: SAP1_RS14695

25. Aspartate transport via proton symport (2 H)
   L-Aspartate [extracellular] + 2 H+ [extracellular] => 2 H+ [cytoplasm] + L-Aspartate [cytoplasm]
   Genes: SAP1_RS14695

26. beta-alanine transport in via proton symport
   H+ [extracellular] + beta-Alanine [extracellular] => beta-Alanine [cytoplasm] + H+ [cytoplasm]
   Genes: SAP1_RS28065 or SAP1_RS08905 or SAP1_RS26700 or SAP1_RS28010 or SAP1_RS07080

27. (R)-3-Hydroxybutanoate transport via proton symport
   H+ [extracellular] + (R)-3-Hydroxybutanoate [extracellular] <=> (R)-3-Hydroxybutanoate [cytoplasm] + H+ [cytoplasm]

28. Biotin transport via proton symport
   Biotin [extracellular] + H+ [extracellular] => H+ [cytoplasm] + Biotin [cytoplasm]

29. Cobinamide transport via ABC system (uptake)
   H2O [cytoplasm] + ATP [cytoplasm] + Cobinamide [extracellular] => H+ [cytoplasm] + Phosphate [cytoplasm] + Cobinamide [cytoplasm] + ADP [cytoplasm]

30. Cob(1)alamin transport via ABC system, EC 3.6.3.33
   H2O [cytoplasm] + Cob(I)alamin [extracellular] + ATP [cytoplasm] => H+ [cytoplasm] + Phosphate [cytoplasm] + Cob(I)alamin [cytoplasm] + ADP [cytoplasm]

31. calcium-dependent antibiotics 2b transport via ABC system
   H2O [cytoplasm] + ATP [cytoplasm] + calcium-dependent antibiotics 2b [cytoplasm] => H+ [cytoplasm] + Phosphate [cytoplasm] + calcium-dependent antibiotics 2b [extracellular] + ADP [cytoplasm]
   Genes: (SCO3223 and SAP1_RS25195 and SAP1_RS14925 and SAP1_RS16305 and SAP1_RS27645 and SAP1_RS32610 and SAP1_RS24110 and SAP1_RS34570 and SAP1_RS05180 and SAP1_RS22055 and SAP1_RS12800 and SAP1_RS30695 and SAP1_RS22045 and SAP1_RS36430 and SAP1_RS14915 and SAP1_RS19980) or SAP1_RS37890 or SAP1_RS29380 or SAP1_RS29385 or SAP1_RS37185 or SAP1_RS20080 or SAP1_RS20980 or SAP1_RS08325 or SAP1_RS38580 or SAP1_RS38575 or SAP1_RS12390 or SAP1_RS12395 or SAP1_RS04840 or SAP1_RS14575 or SAP1_RS14570 or SAP1_RS08355 or SAP1_RS22095 or SAP1_RS29425 or SAP1_RS14585 or SAP1_RS27415

32. cellobiose transport via ABC system
   Cellobiose [extracellular] + H2O [cytoplasm] + ATP [cytoplasm] => H+ [cytoplasm] + ADP [cytoplasm] + Phosphate [cytoplasm] + Cellobiose [cytoplasm]
   Genes: (SAP1_RS09305 and SAP1_RS27190 and SAP1_RS09310 and SAP1_RS37415 and SAP1_RS27185 and SAP1_RS25770 and SAP1_RS37420 and SAP1_RS35110 and SAP1_RS09315 and SAP1_RS37460 and SAP1_RS11825 and SAP1_RS07135 and SAP1_RS27180 and SAP1_RS12385 and SAP1_RS27840 and SAP1_RS09145 and SAP1_RS26400 and SAP1_RS26625 and SAP1_RS27045 and SAP1_RS12740 and SAP1_RS16400 and SAP1_RS11505 and SAP1_RS18175 and SAP1_RS07480 and SAP1_RS07485 and SAP1_RS38120 and SAP1_RS16355 and SAP1_RS17250 and SAP1_RS13535 and SAP1_RS33010 and SAP1_RS08300 and SAP1_RS09125 and SAP1_RS16485 and SAP1_RS13675 and SAP1_RS34590 and SAP1_RS25125 and SAP1_RS09210 and SAP1_RS14445 and SAP1_RS38140 and SAP1_RS17815 and SAP1_RS30550 and SAP1_RS20530 and SAP1_RS11250 and SAP1_RS15560) or (SAP1_RS26400 and SAP1_RS26625 and SAP1_RS27045 and SAP1_RS12740 and SAP1_RS16400 and SAP1_RS11505 and SAP1_RS18175 and SAP1_RS07480 and SAP1_RS07485 and SAP1_RS38120 and SAP1_RS16355 and SAP1_RS17250 and SAP1_RS13535 and SAP1_RS33010 and SAP1_RS08300 and SAP1_RS09125 and SAP1_RS16485 and SAP1_RS13675 and SAP1_RS34590 and SAP1_RS25125 and SAP1_RS09210 and SAP1_RS14445 and SAP1_RS38140 and SAP1_RS17815 and SAP1_RS30550 and SAP1_RS20530 and SAP1_RS11250 and SAP1_RS15560 and SAP1_RS27190 and SAP1_RS07130 and SAP1_RS09310 and SAP1_RS37415 and SAP1_RS27185 and SAP1_RS25770 and SAP1_RS37420 and SAP1_RS05915 and SAP1_RS35110 and SAP1_RS09315 and SAP1_RS37460 and SAP1_RS11825 and SAP1_RS07135 and SAP1_RS27180 and SAP1_RS05665 and SAP1_RS12385 and SAP1_RS27840 and SAP1_RS09145)

33. choline transport via ABC system
   Choline [extracellular] + H2O [cytoplasm] + ATP [cytoplasm] => H+ [cytoplasm] + ADP [cytoplasm] + Phosphate [cytoplasm] + Choline [cytoplasm]
   Genes: (SAP1_RS26630 and SAP1_RS26400 and SAP1_RS12990 and SAP1_RS26625 and SAP1_RS27045 and SAP1_RS12740 and SAP1_RS16400 and SAP1_RS16075 and SAP1_RS11505 and SAP1_RS18175 and SAP1_RS30505 and SAP1_RS21080 and SAP1_RS16355 and SAP1_RS34955 and SAP1_RS17250 and SAP1_RS13535 and SAP1_RS07200 and SAP1_RS33010 and SAP1_RS15860 and SAP1_RS09125 and SAP1_RS13675 and SAP1_RS34590 and SAP1_RS25125 and SAP1_RS09210 and SAP1_RS38140 and SAP1_RS32520 and SAP1_RS10380 and SAP1_RS17815 and SAP1_RS30550 and SAP1_RS20530 and SAP1_RS11250 and SAP1_RS15560 and SAP1_RS26620 and SAP1_RS26615) or (SAP1_RS12990 and SAP1_RS26625 and SAP1_RS27045 and SAP1_RS12740 and SAP1_RS16400 and SAP1_RS16075 and SAP1_RS11505 and SAP1_RS18175 and SAP1_RS21080 and SAP1_RS16355 and SAP1_RS34955 and SAP1_RS13535 and SAP1_RS07200 and SAP1_RS33010 and SAP1_RS37140 and SAP1_RS15860 and SAP1_RS09125 and SAP1_RS16485 and SAP1_RS13675 and SAP1_RS34590 and SAP1_RS25125 and SAP1_RS33475 and SAP1_RS09210 and SAP1_RS38140 and SAP1_RS10380 and SAP1_RS17815 and SAP1_RS20530 and SAP1_RS11250 and SAP1_RS15560 and SAP1_RS32405 and SAP1_RS11500 and SAP1_RS38125 and SAP1_RS18180 and SAP1_RS38130 and SAP1_RS11495 and SAP1_RS18185 and SAP1_RS11470 and SAP1_RS18190)

34. choline transport via proton symport
   H+ [extracellular] + Choline [extracellular] => Choline [cytoplasm] + H+ [cytoplasm]
   Genes: SCO6739

35. chitobiose transport via ABC system
   H2O [cytoplasm] + ATP [cytoplasm] + N,N'-diacetylchitobiose [extracellular] => H+ [cytoplasm] + ADP [cytoplasm] + Phosphate [cytoplasm] + N,N'-diacetylchitobiose [cytoplasm]
   Genes: (SAP1_RS26400 and SAP1_RS26625 and SAP1_RS27045 and SAP1_RS12740 and SAP1_RS16400 and SAP1_RS11505 and SAP1_RS18175 and SAP1_RS07480 and SAP1_RS07485 and SAP1_RS38120 and SAP1_RS16355 and SAP1_RS17250 and SAP1_RS13535 and SAP1_RS33010 and SAP1_RS08300 and SAP1_RS09125 and SAP1_RS16485 and SAP1_RS13675 and SAP1_RS34590 and SAP1_RS25125 and SAP1_RS09210 and SAP1_RS14445 and SAP1_RS38140 and SAP1_RS17815 and SAP1_RS30550 and SAP1_RS20530 and SAP1_RS11250 and SAP1_RS15560 and SAP1_RS15745 and SAP1_RS37735 and SAP1_RS26540 and SAP1_RS15740 and SAP1_RS37420 and SAP1_RS35110 and SAP1_RS37460 and SAP1_RS11825 and SAP1_RS32845 and SAP1_RS15735 and SAP1_RS11295 and SAP1_RS26545 and SAP1_RS09535) or (SAP1_RS26400 and SAP1_RS26625 and SAP1_RS27045 and SAP1_RS12740 and SAP1_RS16400 and SAP1_RS11505 and SAP1_RS18175 and SAP1_RS07480 and SAP1_RS07485 and SAP1_RS38120 and SAP1_RS16355 and SAP1_RS17250 and SAP1_RS13535 and SAP1_RS33010 and SAP1_RS08300 and SAP1_RS09125 and SAP1_RS16485 and SAP1_RS13675 and SAP1_RS34590 and SAP1_RS25125 and SAP1_RS09210 and SAP1_RS14445 and SAP1_RS38140 and SAP1_RS17815 and SAP1_RS30550 and SAP1_RS20530 and SAP1_RS11250 and SAP1_RS15560 and SAP1_RS11835 and SAP1_RS11830 and SAP1_RS11300 and SAP1_RS37415 and SAP1_RS12380 and SAP1_RS25770 and SAP1_RS05915 and SAP1_RS35110 and SAP1_RS30885 and SAP1_RS09315 and SAP1_RS37460 and SAP1_RS11825 and SAP1_RS32845 and SAP1_RS15735 and SAP1_RS11295 and SAP1_RS26355 and SAP1_RS26545 and SAP1_RS32550 and SAP1_RS25775 and SAP1_RS09535 and SAP1_RS09145)

36. CO2 transporter via diffusion
   CO2 [extracellular] <=> CO2 [cytoplasm]
   Genes: none (spontaneous)

37. cytosine transport in via proton symport
   H+ [extracellular] + Cytosine [extracellular] => Cytosine [cytoplasm] + H+ [cytoplasm]
   Genes: SCO0572

38. cytosine transport in via proton symport, reversible
   Cytosine [extracellular] + H+ [extracellular] <=> Cytosine [cytoplasm] + H+ [cytoplasm]
   Genes: SAP1_RS04440

39. cytidine transport in via proton symport, reversible
   H+ [extracellular] + Cytidine [extracellular] <=> Cytidine [cytoplasm] + H+ [cytoplasm]

40. deoxyadenosine transport in via proton symport
   Deoxyadenosine [extracellular] + H+ [extracellular] => Deoxyadenosine [cytoplasm] + H+ [cytoplasm]

41. D-alanine transport in via proton symport
   H+ [extracellular] + D-Alanine [extracellular] => D-Alanine [cytoplasm] + H+ [cytoplasm]
   Genes: SAP1_RS28065 or SAP1_RS08905 or SAP1_RS26700 or SAP1_RS28010 or SAP1_RS07080

42. M-diaminopimelic acid ABC transport
   meso-2,6-Diaminoheptanedioate [extracellular] + H2O [cytoplasm] + ATP [cytoplasm] => H+ [cytoplasm] + ADP [cytoplasm] + Phosphate [cytoplasm] + meso-2,6-Diaminoheptanedioate [cytoplasm]

43. deoxycytidine transport in via proton symport
   H+ [extracellular] + Deoxycytidine [extracellular] => Deoxycytidine [cytoplasm] + H+ [cytoplasm]

44. 2-dehydro-3-deoxy-D-gluconate transport via proton symport, reversible
   H+ [extracellular] + 2-Dehydro-3-deoxy-D-gluconate [extracellular] <=> 2-Dehydro-3-deoxy-D-gluconate [cytoplasm] + H+ [cytoplasm]

45. deoxyguanosine transport in via proton symport
   H+ [extracellular] + Deoxyguanosine [extracellular] => H+ [cytoplasm] + Deoxyguanosine [cytoplasm]

46. Dihydroxyacetone transport via facilitated diffusion
   Dihydroxyacetone [extracellular] <=> Dihydroxyacetone [cytoplasm]

47. deoxyinosine transport in via proton symport
   H+ [extracellular] + Deoxyinosine [extracellular] => Deoxyinosine [cytoplasm] + H+ [cytoplasm]

48. D-lactate transport via proton symport
   D-Lactate [extracellular] + H+ [extracellular] <=> D-Lactate [cytoplasm] + H+ [cytoplasm]
   Genes: SAP1_RS26100

49. deoxyribose transport via diffusion
   Deoxyribose [extracellular] <=> Deoxyribose [cytoplasm]

50. deoxyuridine transport in via proton symport
   Deoxyuridine [extracellular] + H+ [extracellular] => Deoxyuridine [cytoplasm] + H+ [cytoplasm]

51. epimelibiose transport in via symport
   H+ [extracellular] + Epimelibiose [extracellular] => H+ [cytoplasm] + Epimelibiose [cytoplasm]

52. ethanolamine transport in via proton symport
   Ethanolamine [extracellular] + H+ [extracellular] => H+ [cytoplasm] + Ethanolamine [cytoplasm]

53. ethanol reversible transport via diffusion
   Ethanol [extracellular] <=> Ethanol [cytoplasm]
   Genes: none (spontaneous)

54. formaldehyde transport via diffusion
   Formaldehyde [extracellular] <=> Formaldehyde [cytoplasm]
   Genes: none (spontaneous)

55. formate transport via diffusion
   Formate [cytoplasm] => Formate [extracellular]
   Genes: none (spontaneous)

56. D-fructose transport via PEP:Pyr PTS
   Phosphoenolpyruvate [cytoplasm] + D-Fructose [extracellular] => D-Fructose 1-phosphate [cytoplasm] + Pyruvate [cytoplasm]
   Genes: SAP1_RS35915 and SAP1_RS19105 and SAP1_RS12660

57. Fumarate transport via proton symport (2 H)
   Fumarate [extracellular] + 2 H+ [extracellular] => Fumarate [cytoplasm] + 2 H+ [cytoplasm]
   Genes: SAP1_RS14695

58. D-galactonate transport via proton symport
   D-Galactonate [extracellular] + H+ [extracellular] => D-Galactonate [cytoplasm] + H+ [cytoplasm]
   Genes: SCO0313

59. 1-alpha-D-Galactosyl-myo-inositol transport in via symport
   H+ [extracellular] + 1-alpha-D-Galactosyl-myo-inositol [extracellular] => H+ [cytoplasm] + 1-alpha-D-Galactosyl-myo-inositol [cytoplasm]

60. galactose transport via sodium symport
   D-Galactose [extracellular] + Sodium [extracellular] => Sodium [cytoplasm] + D-Galactose [cytoplasm]
   Genes: SAP1_RS18545

61. galactosylglycerol transport in via symport
   H+ [extracellular] + Galactosylglycerol [extracellular] => Galactosylglycerol [cytoplasm] + H+ [cytoplasm]

62. D-gluconate transport via proton symport, reversible
   H+ [extracellular] + D-Gluconate [extracellular] <=> D-Gluconate [cytoplasm] + H+ [cytoplasm]
   Genes: SAP1_RS34145 or SAP1_RS17025

63. D-glucarate transport via proton symport, reversible
   D-Glucarate [extracellular] + H+ [extracellular] <=> H+ [cytoplasm] + D-Glucarate [cytoplasm]
   Genes: SCO2541

64. D-glucose transport in via proton symport
   D-Glucose [extracellular] + H+ [extracellular] => H+ [cytoplasm] + D-Glucose [cytoplasm]
   Genes: SAP1_RS13870

65. L-glutamine transport via ABC system, EC 3.6.3.21
   L-Glutamine [extracellular] + H2O [cytoplasm] + ATP [cytoplasm] => H+ [cytoplasm] + Phosphate [cytoplasm] + L-Glutamine [cytoplasm] + ADP [cytoplasm]
   Genes: SAP1_RS26400 and SAP1_RS12990 and SAP1_RS26625 and SAP1_RS27045 and SAP1_RS16400 and SAP1_RS11505 and SAP1_RS27875 and SAP1_RS18175 and SAP1_RS30505 and SAP1_RS33750 and SAP1_RS07480 and SAP1_RS38120 and SAP1_RS29020 and SAP1_RS34955 and SAP1_RS17250 and SAP1_RS13535 and SAP1_RS33010 and SAP1_RS36490 and SAP1_RS37140 and SAP1_RS14450 and SAP1_RS15860 and SAP1_RS18825 and SAP1_RS18410 and SAP1_RS09125 and SAP1_RS16485 and SAP1_RS13675 and SAP1_RS34590 and SAP1_RS09210 and SAP1_RS14445 and SAP1_RS38140 and SAP1_RS32520 and SAP1_RS10380 and SAP1_RS18285 and SAP1_RS17815 and SAP1_RS30550 and SAP1_RS20530 and SAP1_RS15560 and SAP1_RS32405 and SAP1_RS33740 and SAP1_RS15555 and SAP1_RS37135 and SAP1_RS15550

66. L-glutamate transport via ABC system, EC 3.6.3.21
   H2O [cytoplasm] + L-Glutamate [extracellular] + ATP [cytoplasm] => H+ [cytoplasm] + Phosphate [cytoplasm] + L-Glutamate [cytoplasm] + ADP [cytoplasm]
   Genes: SAP1_RS10365 and SAP1_RS13005 and SAP1_RS10370 and SAP1_RS13000 and SAP1_RS12995 and SAP1_RS10375 and SAP1_RS26400 and SAP1_RS12990 and SAP1_RS26625 and SAP1_RS27045 and SAP1_RS12740 and SAP1_RS29090 and SAP1_RS34290 and SAP1_RS16075 and SAP1_RS11505 and SAP1_RS18175 and SAP1_RS33750 and SAP1_RS21080 and SAP1_RS32110 and SAP1_RS16780 and SAP1_RS38120 and SAP1_RS09675 and SAP1_RS34955 and SAP1_RS17250 and SAP1_RS13535 and SAP1_RS33010 and SAP1_RS01125 and SAP1_RS36490 and SAP1_RS37140 and SAP1_RS11810 and SAP1_RS16360 and SAP1_RS18825 and SAP1_RS18410 and SAP1_RS09125 and SAP1_RS16485 and SAP1_RS13675 and SAP1_RS16395 and SAP1_RS34590 and SAP1_RS25125 and SAP1_RS09210 and SAP1_RS38140 and SAP1_RS32520 and SAP1_RS10380 and SAP1_RS18285 and SAP1_RS17815 and SAP1_RS30550 and SAP1_RS15560 and SAP1_RS32405

67. L-glutamate transport via proton symport, reversible
   L-Glutamate [extracellular] + H+ [extracellular] <=> H+ [cytoplasm] + L-Glutamate [cytoplasm]
   Genes: SAP1_RS14695

68. Glyceraldehyde facilitated diffusion
   D-Glyceraldehyde [extracellular] <=> D-Glyceraldehyde [cytoplasm]
   Genes: SAP1_RS35865 or SAP1_RS34335

69. Glycine betaine transport via ABC system
   H2O [cytoplasm] + Glycine betaine [extracellular] + ATP [cytoplasm] => Glycine betaine [cytoplasm] + ADP [cytoplasm] + Phosphate [cytoplasm] + H+ [cytoplasm]
   Genes: (SAP1_RS26630 and SAP1_RS26400 and SAP1_RS12990 and SAP1_RS26625 and SAP1_RS27045 and SAP1_RS12740 and SAP1_RS16400 and SAP1_RS16075 and SAP1_RS11505 and SAP1_RS18175 and SAP1_RS30505 and SAP1_RS21080 and SAP1_RS16355 and SAP1_RS34955 and SAP1_RS17250 and SAP1_RS13535 and SAP1_RS07200 and SAP1_RS33010 and SAP1_RS15860 and SAP1_RS09125 and SAP1_RS13675 and SAP1_RS34590 and SAP1_RS25125 and SAP1_RS09210 and SAP1_RS38140 and SAP1_RS32520 and SAP1_RS10380 and SAP1_RS17815 and SAP1_RS30550 and SAP1_RS20530 and SAP1_RS11250 and SAP1_RS15560 and SAP1_RS26620 and SAP1_RS26615) or (SAP1_RS12990 and SAP1_RS26625 and SAP1_RS27045 and SAP1_RS12740 and SAP1_RS16400 and SAP1_RS16075 and SAP1_RS11505 and SAP1_RS18175 and SAP1_RS21080 and SAP1_RS16355 and SAP1_RS34955 and SAP1_RS13535 and SAP1_RS07200 and SAP1_RS33010 and SAP1_RS37140 and SAP1_RS15860 and SAP1_RS09125 and SAP1_RS16485 and SAP1_RS13675 and SAP1_RS34590 and SAP1_RS25125 and SAP1_RS33475 and SAP1_RS09210 and SAP1_RS38140 and SAP1_RS10380 and SAP1_RS17815 and SAP1_RS20530 and SAP1_RS11250 and SAP1_RS15560 and SAP1_RS32405 and SAP1_RS11500 and SAP1_RS38125 and SAP1_RS18180 and SAP1_RS38130 and SAP1_RS11495 and SAP1_RS18185 and SAP1_RS11470 and SAP1_RS18190)

70. Glycine betaine transport via proton symport
   Glycine betaine [extracellular] + H+ [extracellular] => Glycine betaine [cytoplasm] + H+ [cytoplasm]
   Genes: SAP1_RS07585 or SAP1_RS30185 or SAP1_RS09060 or SAP1_RS09420 or SAP1_RS26775 or SAP1_RS14175 or SAP1_RS32390 or SAP1_RS07585 or SAP1_RS30185 or SAP1_RS09060 or SAP1_RS09420 or SAP1_RS26775 or SAP1_RS14175 or SAP1_RS32390

71. D-glycerate transport via proton symport, reversible
   H+ [extracellular] + (R)-Glycerate [extracellular] <=> H+ [cytoplasm] + (R)-Glycerate [cytoplasm]
   Genes: SCO2541

72. glycolate transport via proton symport (irreversible)
   H+ [extracellular] + Glycolate [extracellular] => H+ [cytoplasm] + Glycolate [cytoplasm]
   Genes: SAP1_RS26100

73. glycolate transport via sodium symport
   Sodium [extracellular] + Glycolate [extracellular] => Glycolate [cytoplasm] + Sodium [cytoplasm]
   Genes: SAP1_RS18425 or SAP1_RS07345 or SAP1_RS33270 or SAP1_RS36235 or SAP1_RS12750

74. glycerol transport via channel
   Glycerol [cytoplasm] <=> Glycerol [extracellular]
   Genes: SAP1_RS35865 or SAP1_RS34335

75. glycine reversible transport via proton symport
   Glycine [extracellular] + H+ [extracellular] <=> H+ [cytoplasm] + Glycine [cytoplasm]
   Genes: SAP1_RS28065 or SAP1_RS08905 or SAP1_RS26700 or SAP1_RS28010 or SAP1_RS07080

76. glycine transport in via sodium symport
   Sodium [extracellular] + Glycine [extracellular] => Sodium [cytoplasm] + Glycine [cytoplasm]
   Genes: SCO7197

77. guanosine transport in via proton symport
   H+ [extracellular] + Guanosine [extracellular] => H+ [cytoplasm] + Guanosine [cytoplasm]

78. Guanine transport via diffusion
   Guanine [extracellular] <=> Guanine [cytoplasm]

79. guanine transport in via proton symport
   Guanine [extracellular] + H+ [extracellular] => Guanine [cytoplasm] + H+ [cytoplasm]
   Genes: SAP1_RS08035 or SAP1_RS10645

80. hydrogen peroxide transport via diffusion
   Hydrogen peroxide [extracellular] <=> Hydrogen peroxide [cytoplasm]
   Genes: none (spontaneous)

81. H2O transport via diffusion
   H2O [extracellular] <=> H2O [cytoplasm]
   Genes: none (spontaneous)

82. h2s transport
   Hydrogen sulfide [extracellular] <=> Hydrogen sulfide [cytoplasm]
   Genes: none (spontaneous)

83. L-histidine reversible transport via proton symport
   L-Histidine [extracellular] + H+ [extracellular] <=> H+ [cytoplasm] + L-Histidine [cytoplasm]
   Genes: SAP1_RS28065 or SAP1_RS08905 or SAP1_RS26700 or SAP1_RS28010 or SAP1_RS07080

84. L-homoserineserine efflux via proton symport
   H+ [extracellular] + L-Homoserine [cytoplasm] => L-Homoserine [extracellular] + H+ [cytoplasm]
   Genes: SAP1_RS20075

85. L-idonate transport via proton symport, reversible, EC 3.6.3
   H+ [extracellular] + L-Idonate [extracellular] <=> H+ [cytoplasm] + L-Idonate [cytoplasm]
   Genes: SAP1_RS34145 or SAP1_RS17025

86. L-isoleucine transport via ABC system
   H2O [cytoplasm] + L-Isoleucine [extracellular] + ATP [cytoplasm] => Phosphate [cytoplasm] + H+ [cytoplasm] + L-Isoleucine [cytoplasm] + ADP [cytoplasm]
   Genes: (SAP1_RS31845 and SAP1_RS31840 and SAP1_RS31835 and SAP1_RS34290 and SAP1_RS31830 and SAP1_RS32110 and SAP1_RS06485 and SAP1_RS13675 and SAP1_RS17485 and SAP1_RS29500 and SAP1_RS31825 and SAP1_RS32105 and SAP1_RS06490) or (SAP1_RS32125 and SAP1_RS32120 and SAP1_RS32115 and SAP1_RS12990 and SAP1_RS34290 and SAP1_RS31830 and SAP1_RS32110 and SAP1_RS05375 and SAP1_RS32105 and SAP1_RS33010 and SAP1_RS06485 and SAP1_RS15560 and SAP1_RS29500 and SAP1_RS32110 and SAP1_RS31825 and SAP1_RS32105 and SAP1_RS06490) or (SAP1_RS27045 and SAP1_RS31830 and SAP1_RS32110 and SAP1_RS32105 and SAP1_RS33010 and SAP1_RS11810 and SAP1_RS06485 and SAP1_RS10380 and SAP1_RS31825 and SAP1_RS32105 and SAP1_RS06490 and SAP1_RS33660 and SCO7183 and SCO7184 and SCO7185)

87. Indole transport via proton symport, reversible
   Indole [extracellular] + H+ [extracellular] <=> Indole [cytoplasm] + H+ [cytoplasm]

88. Na+/myo-inositol symporter
   Sodium [extracellular] + myo-Inositol [extracellular] => Sodium [cytoplasm] + myo-Inositol [cytoplasm]
   Genes: SAP1_RS18545

89. inosine transport in via proton symport, reversible
   H+ [extracellular] + Inosine [extracellular] <=> H+ [cytoplasm] + Inosine [cytoplasm]

Subsystem: Transport, Membrane